Metabolic pathways - Erwinia amylovora CFBP1430 (part 4 of 8)
KEGG pathway eam01100
Organism: Erwinia amylovora CFBP1430 (Prokaryotes > Bacteria > Enterobacteria > Erwinia)
Projected from a reference pathway through KEGG orthologs, so not all of it need apply to this organism.

Glycine cleavage system (module M00621, complete in this genome):
Step 4: From the substrate of step 2: Glycine + Tetrahydrofolate <=> Ammonia + 5,10-Methylenetetrahydrofolate. Glycine + Tetrahydrofolate + NAD+ <=> 5,10-Methylenetetrahydrofolate + Ammonia + CO2 + NADH + H+ (R01221, EC 1.4.1.27). Catalysed by glycine cleavage system P protein (glycine dehydrogenase): gcvP; dihydrolipoyl dehydrogenase: lpdA; glycine cleavage system T protein (aminomethyltransferase): gcvT; glycine cleavage system H protein: gcvH (EAMY_0641).

Galactose degradation, Leloir pathway, galactose => alpha-D-glucose-1P (module M00632, complete in this genome):
Step 1: D-Galactose <=> alpha-D-Galactose (R10619, EC 5.1.3.3). Catalysed by aldose 1-epimerase: galM (EAMY_1190).
Step 2: alpha-D-Galactose <=> alpha-D-Galactose 1-phosphate. ATP + alpha-D-Galactose <=> ADP + alpha-D-Galactose 1-phosphate (R01092, EC 2.7.1.6). Catalysed by galactokinase: galK (EAMY_1191).
Step 3: alpha-D-Galactose 1-phosphate + UDP-glucose <=> UDP-alpha-D-galactose + D-Glucose 1-phosphate. UDP-glucose + alpha-D-Galactose 1-phosphate <=> D-Glucose 1-phosphate + UDP-alpha-D-galactose (R00955, EC 2.7.7.12). Catalysed by UDPglucose--hexose-1-phosphate uridylyltransferase: galT (EAMY_1192).
Step 4: UDP-alpha-D-galactose <=> UDP-glucose. UDP-glucose <=> UDP-alpha-D-galactose (R00291, EC 5.1.3.2). Catalysed by UDP-glucose 4-epimerase: galE2 (EAMY_2237), galE (EAMY_2240).

Leucine biosynthesis, 2-oxoisovalerate => 2-oxoisocaproate (module M00432, complete in this genome):
Step 1: 3-Methyl-2-oxobutanoic acid + Acetyl-CoA <=> alpha-Isopropylmalate. alpha-Isopropylmalate + CoA <=> Acetyl-CoA + 3-Methyl-2-oxobutanoic acid + H2O (R01213, EC 2.3.3.13). Catalysed by 2-isopropylmalate synthase: leuA (EAMY_2906).
Step 2: alpha-Isopropylmalate => (2R,3S)-3-Isopropylmalate. alpha-Isopropylmalate <=> 2-Isopropylmaleate + H2O (R03968, EC 4.2.1.33). Catalysed by 3-isopropylmalate/(R)-2-methylmalate dehydratase large subunit: leuC (EAMY_2908); 3-isopropylmalate/(R)-2-methylmalate dehydratase small subunit: leuD (EAMY_2909). Then: (2R,3S)-3-Isopropylmalate <=> 2-Isopropylmaleate + H2O (R04001, EC 4.2.1.33). Catalysed by 3-isopropylmalate/(R)-2-methylmalate dehydratase large subunit: leuC; 3-isopropylmalate/(R)-2-methylmalate dehydratase small subunit: leuD.
Step 3: (2R,3S)-3-Isopropylmalate <=> 4-Methyl-2-oxopentanoate. (2R,3S)-3-Isopropylmalate + NAD+ <=> (2S)-2-Isopropyl-3-oxosuccinate + NADH + H+ (R04426, EC 1.1.1.85). Catalysed by 3-isopropylmalate dehydrogenase: leuB (EAMY_2907). Then: 4-Methyl-2-oxopentanoate + CO2 <=> (2S)-2-Isopropyl-3-oxosuccinate (R01652). Non-enzymatic.

Fatty acid biosynthesis, initiation (module M00082, complete in this genome):
Step 1: Acetyl-CoA <=> Malonyl-CoA. ATP + Acetyl-CoA + HCO3- <=> ADP + Orthophosphate + Malonyl-CoA (R00742, EC 6.4.1.2). Catalysed by acetyl-CoA carboxylase, biotin carboxylase subunit: accC (EAMY_0276); acetyl-CoA carboxylase carboxyl transferase subunit alpha: accA (EAMY_2743); acetyl-CoA carboxylase carboxyl transferase subunit beta: accD (EAMY_2408); acetyl-CoA carboxylase biotin carboxyl carrier protein: accB (EAMY_0277).
Step 2: Malonyl-CoA <=> Malonyl-[acyl-carrier protein]. Malonyl-CoA + Acyl-carrier protein <=> CoA + Malonyl-[acyl-carrier protein] (R01626, EC 2.3.1.39). Catalysed by [acyl-carrier-protein] S-malonyltransferase: fabD (EAMY_1473).
Step 3: From the substrate of step 1: Acetyl-CoA <=> Acetyl-[acyl-carrier protein]. Reaction R01624. No gene is listed for this step.
Step 4: Acetyl-[acyl-carrier protein] + Malonyl-[acyl-carrier protein] <=> Acetoacetyl-[acp]. Reaction R04355 (fabB, fabF), as in step 1 of module M00083.
- Alternative to steps 3-4: Acetyl-CoA + Malonyl-[acyl-carrier protein] <=> Acetoacetyl-[acp]. Acetyl-CoA + Malonyl-[acyl-carrier protein] <=> Acetoacetyl-[acp] + CoA + CO2 (R10707, EC 2.3.1.180). Catalysed by 3-oxoacyl-[acyl-carrier-protein] synthase III: fabH (EAMY_1472).

Glycogen biosynthesis, glucose-1P => glycogen/starch (module M00854, complete in this genome):
Step 1: D-Glucose 1-phosphate <=> UDP-glucose. UTP + D-Glucose 1-phosphate <=> Diphosphate + UDP-glucose (R00289, EC 2.7.7.9). Catalysed by UTP--glucose-1-phosphate uridylyltransferase: galU (EAMY_1962), galF (EAMY_2241).
Step 2: UDP-glucose <=> Amylose. Reaction R00292. No gene is listed for this step.
Step 3: From the substrate of step 1: D-Glucose 1-phosphate <=> ADP-glucose. ATP + D-Glucose 1-phosphate <=> Diphosphate + ADP-glucose (R00948, EC 2.7.7.27). Catalysed by glucose-1-phosphate adenylyltransferase: glgC (EAMY_3467).
Step 4: ADP-glucose <=> Amylose. ADP-glucose + Amylose <=> ADP + Amylose (R02421, EC 2.4.1.21). Catalysed by starch synthase: glgA (EAMY_3466).
Step 5: Amylose <=> Starch (R02110, EC 2.4.1.18). Catalysed by 1,4-alpha-glucan branching enzyme: glgB (EAMY_3469).

Lipoic acid biosynthesis, plants and bacteria, octanoyl-ACP => dihydrolipoyl-E2/H (module M00881, complete in this genome):
Step 1: Octanoyl-[acp] <=> [Lipoyl-carrier protein E2]-N6-octanoyl-L-lysine. Octanoyl-[acp] + Lipoyl-carrier protein E2 <=> [Lipoyl-carrier protein E2]-N6-octanoyl-L-lysine + Acyl-carrier protein (R12427, EC 2.3.1.181). Catalysed by lipoyl(octanoyl) transferase: lipB (EAMY_1113).
Step 2: [Lipoyl-carrier protein E2]-N6-octanoyl-L-lysine <=> Enzyme N6-(dihydrolipoyl)lysine. [Lipoyl-carrier protein E2]-N6-octanoyl-L-lysine + [Fe-S] cluster scaffold protein carrying a [4Fe-4S]2+ cluster + 2 S-Adenosyl-L-methionine + 2 Reduced [2Fe-2S] ferredoxin + 8 H+ <=> Enzyme N6-(dihydrolipoyl)lysine + [Fe-S] cluster scaffold protein + 2 Hydrogen sulfide + 4 Fe2+ + 2 L-Methionine + 2 5'-Deoxyadenosine + 2 Oxidized [2Fe-2S] ferredoxin (R12423, EC 2.8.1.8). Catalysed by lipoyl synthase: lipA (EAMY_1112).
Step 3: From the substrate of step 1: Octanoyl-[acp] <=> [Glycine cleavage system H]-N6-octanoyl-L-lysine. Octanoyl-[acp] + Glycine cleavage system H <=> [Glycine cleavage system H]-N6-octanoyl-L-lysine + Acyl-carrier protein (R12428, EC 2.3.1.181). Catalysed by lipoyl(octanoyl) transferase: lipB.
Step 4: [Glycine cleavage system H]-N6-octanoyl-L-lysine <=> Dihydrolipoylprotein. [Glycine cleavage system H]-N6-octanoyl-L-lysine + [Fe-S] cluster scaffold protein carrying a [4Fe-4S]2+ cluster + 2 S-Adenosyl-L-methionine + 2 Reduced [2Fe-2S] ferredoxin + 8 H+ <=> Dihydrolipoylprotein + [Fe-S] cluster scaffold protein + 2 Hydrogen sulfide + 4 Fe2+ + 2 L-Methionine + 2 5'-Deoxyadenosine + 2 Oxidized [2Fe-2S] ferredoxin (R12424, EC 2.8.1.8). Catalysed by lipoyl synthase: lipA.

Hydroxyproline degradation, trans-4-hydroxy-L-proline => 2-oxoglutarate (module M00948, complete in this genome):
Step 1: Hydroxyproline <=> cis-4-Hydroxy-D-proline (R03296, EC 5.1.1.8). Catalysed by 4-hydroxyproline epimerase: EAMY_2591.
Step 2: cis-4-Hydroxy-D-proline <=> 1-Pyrroline-4-hydroxy-2-carboxylate. cis-4-Hydroxy-D-proline + Acceptor <=> 1-Pyrroline-4-hydroxy-2-carboxylate + Reduced acceptor (R11428, EC 1.5.99.-). Catalysed by D-hydroxyproline dehydrogenase subunit beta: EAMY_2590; D-hydroxyproline dehydrogenase subunit alpha: EAMY_2588; D-hydroxyproline dehydrogenase subunit gamma: EAMY_2589.
Step 3: 1-Pyrroline-4-hydroxy-2-carboxylate <=> 2,5-Dioxopentanoate. 1-Pyrroline-4-hydroxy-2-carboxylate + H2O <=> 2,5-Dioxopentanoate + Ammonia (R02280, EC 3.5.4.22). Catalysed by 1-pyrroline-4-hydroxy-2-carboxylate deaminase: EAMY_2593.
Step 4: 2,5-Dioxopentanoate <=> 2-Oxoglutarate. 2,5-Dioxopentanoate + NADP+ + H2O <=> 2-Oxoglutarate + NADPH + H+ (R00264, EC 1.2.1.26). Catalysed by 2,5-dioxopentanoate dehydrogenase: EAMY_2587.

Thiamine salvage pathway, HMP/HET => TMP (module M00899, complete in this genome):
Step 1: 5-(2-Hydroxyethyl)-4-methylthiazole <=> 4-Methyl-5-(2-phosphooxyethyl)thiazole. ATP + 5-(2-Hydroxyethyl)-4-methylthiazole <=> ADP + 4-Methyl-5-(2-phosphooxyethyl)thiazole (R04448, EC 2.7.1.50). Catalysed by hydroxyethylthiazole kinase: thiM (EAMY_2273).
Step 2: New starting compound: 4-Amino-5-hydroxymethyl-2-methylpyrimidine <=> 4-Amino-2-methyl-5-(phosphooxymethyl)pyrimidine. ATP + 4-Amino-5-hydroxymethyl-2-methylpyrimidine <=> ADP + 4-Amino-2-methyl-5-(phosphooxymethyl)pyrimidine (R03471, EC 2.7.1.49). Catalysed by hydroxymethylpyrimidine/phosphomethylpyrimidine kinase: thiD (EAMY_2272).
Step 3: 4-Amino-2-methyl-5-(phosphooxymethyl)pyrimidine <=> 4-Amino-5-hydroxymethyl-2-methylpyrimidine diphosphate. ATP + 4-Amino-2-methyl-5-(phosphooxymethyl)pyrimidine <=> ADP + 4-Amino-5-hydroxymethyl-2-methylpyrimidine diphosphate (R04509, EC 2.7.4.7). Catalysed by hydroxymethylpyrimidine/phosphomethylpyrimidine kinase: thiD.
Step 4: 4-Amino-5-hydroxymethyl-2-methylpyrimidine diphosphate + 4-Methyl-5-(2-phosphooxyethyl)thiazole <=> Thiamin monophosphate. 4-Amino-5-hydroxymethyl-2-methylpyrimidine diphosphate + 4-Methyl-5-(2-phosphooxyethyl)thiazole <=> Diphosphate + Thiamin monophosphate (R03223, EC 2.5.1.3). Catalysed by thiamine-phosphate pyrophosphorylase: thiE (EAMY_0251).

dTDP-D-Fuc4NAc biosynthesis, Glc-1P => dTDP-D-Fuc4NAc (module M01025, complete in this genome):
Step 1: D-Glucose 1-phosphate <=> dTDP-glucose. dTTP + D-Glucose 1-phosphate <=> Diphosphate + dTDP-glucose (R02328, EC 2.7.7.24). Catalysed by glucose-1-phosphate thymidylyltransferase: rmlA (EAMY_0176), rfbA3 (EAMY_2238).
Step 2: dTDP-glucose <=> dTDP-4-oxo-6-deoxy-D-glucose. dTDP-glucose <=> dTDP-4-oxo-6-deoxy-D-glucose + H2O (R06513, EC 4.2.1.46). Catalysed by dTDP-glucose 4,6-dehydratase: rmlB (EAMY_0175), rfbB3 (EAMY_2239).
Step 3: dTDP-4-oxo-6-deoxy-D-glucose <=> dTDP-4-amino-4,6-dideoxy-D-galactose. dTDP-4-amino-4,6-dideoxy-D-galactose + 2-Oxoglutarate <=> dTDP-4-oxo-6-deoxy-D-glucose + L-Glutamate (R04438, EC 2.6.1.59). Catalysed by dTDP-4-amino-4,6-dideoxygalactose transaminase: wecE (EAMY_0178).
Step 4: dTDP-4-amino-4,6-dideoxy-D-galactose <=> dTDP-4-acetamido-4,6-dideoxy-alpha-D-galactose. Acetyl-CoA + dTDP-4-amino-4,6-dideoxy-D-galactose <=> CoA + dTDP-4-acetamido-4,6-dideoxy-alpha-D-galactose (R10142, EC 2.3.1.210). Catalysed by dTDP-4-amino-4,6-dideoxy-D-galactose acyltransferase: wecD (EAMY_0177).

Serine biosynthesis, glycerate-3P => serine (module M00020, complete in this genome):
Step 1: 3-Phospho-D-glycerate <=> 3-Phosphonooxypyruvate. 3-Phospho-D-glycerate + NAD+ <=> 3-Phosphonooxypyruvate + NADH + H+ (R01513, EC 1.1.1.95). Catalysed by D-3-phosphoglycerate dehydrogenase / 2-oxoglutarate reductase: serA (EAMY_0632).
Step 2: 3-Phosphonooxypyruvate <=> O-Phospho-L-serine. O-Phospho-L-serine + 2-Oxoglutarate <=> 3-Phosphonooxypyruvate + L-Glutamate (R04173, EC 2.6.1.52). Catalysed by phosphoserine aminotransferase: serC.
Step 3: O-Phospho-L-serine <=> L-Serine. O-Phospho-L-serine + H2O <=> L-Serine + Orthophosphate (R00582, EC 3.1.3.3). Catalysed by phosphoserine phosphatase: serB (EAMY_2975).

Phenylalanine biosynthesis, chorismate => phenylpyruvate => phenylalanine (module M00024, complete in this genome):
Step 1: Chorismate <=> Prephenate (R01715, EC 5.4.99.5). Catalysed by chorismate mutase: aroQ5 (EAMY_2275); chorismate mutase / prephenate dehydratase: pheA (EAMY_0829); chorismate mutase / prephenate dehydrogenase: tyrA (EAMY_0827).
Step 2: Prephenate <=> Phenylpyruvate. Prephenate <=> Phenylpyruvate + H2O + CO2 (R01373, EC 4.2.1.51, 4.2.1.91). Catalysed by cyclohexadienyl dehydratase: pheC (EAMY_0458); chorismate mutase / prephenate dehydratase: pheA.
Step 3: Phenylpyruvate <=> L-Phenylalanine. L-Phenylalanine + 2-Oxoglutarate <=> Phenylpyruvate + L-Glutamate (R00694, EC 2.6.1.1, 2.6.1.57, 2.6.1.9). Catalysed by aspartate aminotransferase: aspC (EAMY_1363); histidinol-phosphate aminotransferase: hisC; aromatic-amino-acid transaminase: tyrB.

Tyrosine biosynthesis, chorismate => HPP => tyrosine (module M00025, complete in this genome):
Step 1: Chorismate <=> Prephenate. Reaction R01715 (aroQ5, pheA, tyrA), as in step 1 of module M00024.
Step 2: Prephenate <=> 3-(4-Hydroxyphenyl)pyruvate. Prephenate + NAD+ <=> 3-(4-Hydroxyphenyl)pyruvate + CO2 + NADH + H+ (R01728, EC 1.3.1.12). Catalysed by chorismate mutase / prephenate dehydrogenase: tyrA.
Step 3: 3-(4-Hydroxyphenyl)pyruvate <=> L-Tyrosine. L-Tyrosine + 2-Oxoglutarate <=> 3-(4-Hydroxyphenyl)pyruvate + L-Glutamate (R00734, EC 2.6.1.1, 2.6.1.57, 2.6.1.9). Catalysed by aspartate aminotransferase: aspC; histidinol-phosphate aminotransferase: hisC; aromatic-amino-acid transaminase: tyrB.

Proline biosynthesis, glutamate => proline (module M00015, complete in this genome):
Step 1: L-Glutamate <=> L-Glutamyl 5-phosphate. ATP + L-Glutamate <=> ADP + L-Glutamyl 5-phosphate (R00239, EC 2.7.2.11). Catalysed by glutamate 5-kinase: proB (EAMY_0889).
Step 2: L-Glutamyl 5-phosphate <=> L-Glutamate 5-semialdehyde. L-Glutamate 5-semialdehyde + Orthophosphate + NADP+ <=> L-Glutamyl 5-phosphate + NADPH + H+ (R03313, EC 1.2.1.41). Catalysed by glutamate-5-semialdehyde dehydrogenase: proA (EAMY_0890).
Step 3: L-Glutamate 5-semialdehyde <=> (S)-1-Pyrroline-5-carboxylate. L-Glutamate 5-semialdehyde <=> (S)-1-Pyrroline-5-carboxylate + H2O (R03314). Non-enzymatic.
Step 4: (S)-1-Pyrroline-5-carboxylate <=> L-Proline. L-Proline + NADP+ <=> (S)-1-Pyrroline-5-carboxylate + NADPH + H+ (R01251, EC 1.5.1.2). Catalysed by pyrroline-5-carboxylate reductase: proC (EAMY_0916).

Betaine biosynthesis, choline => betaine (module M00555, complete in this genome):
Step 1: Choline <=> Betaine aldehyde. Choline + Acceptor <=> Betaine aldehyde + Reduced acceptor (R01025, EC 1.1.99.1). Catalysed by choline dehydrogenase: betA (EAMY_1715).
Step 2: Betaine aldehyde <=> Betaine. Betaine aldehyde + NAD+ + H2O <=> Betaine + NADH + 2 H+ (R02565, EC 1.2.1.8). Catalysed by betaine-aldehyde dehydrogenase: betB (EAMY_1714). Alternatively: Betaine aldehyde + NADP+ + H2O <=> Betaine + NADPH + 2 H+ (R02566, EC 1.2.1.8). Catalysed by betaine-aldehyde dehydrogenase: betB.

Phosphatidylethanolamine (PE) biosynthesis, PA => PS => PE (module M00093, complete in this genome):
Step 1: Phosphatidate <=> CDP-diacylglycerol. CTP + Phosphatidate <=> Diphosphate + CDP-diacylglycerol (R01799, EC 2.7.7.41). Catalysed by phosphatidate cytidylyltransferase: cdsA (EAMY_2753).
Step 2: CDP-diacylglycerol <=> Phosphatidylserine. CDP-diacylglycerol + L-Serine <=> CMP + Phosphatidylserine (R01800, EC 2.7.8.8). Catalysed by CDP-diacylglycerol---serine O-phosphatidyltransferase: pssA (EAMY_2724).
Step 3: Phosphatidylserine <=> Phosphatidylethanolamine. Phosphatidylserine <=> Phosphatidylethanolamine + CO2 (R02055, EC 4.1.1.65). Catalysed by phosphatidylserine decarboxylase: psd (EAMY_3169).

Arginine biosynthesis, ornithine => arginine (module M00844, complete in this genome):
Step 1: Carbamoyl phosphate + L-Ornithine <=> L-Citrulline. Carbamoyl phosphate + L-Ornithine <=> Orthophosphate + L-Citrulline (R01398, EC 2.1.3.3). Catalysed by ornithine carbamoyltransferase: argI (EAMY_0367).
Step 2: L-Citrulline + L-Aspartate <=> N-(L-Arginino)succinate. ATP + L-Citrulline + L-Aspartate <=> AMP + Diphosphate + N-(L-Arginino)succinate (R01954, EC 6.3.4.5). Catalysed by argininosuccinate synthase: argG (EAMY_0145).
Step 3: N-(L-Arginino)succinate <=> L-Arginine + Fumarate. N-(L-Arginino)succinate <=> Fumarate + L-Arginine (R01086, EC 4.3.2.1). Catalysed by argininosuccinate lyase: argH (EAMY_0146).

Kanosamine biosynthesis, glucose-6P => kanosamine (module M00877, complete in this genome):
Step 1: D-Glucose 6-phosphate <=> 3-Dehydro-D-glucose 6-phosphate. D-Glucose 6-phosphate + NAD+ <=> 3-Dehydro-D-glucose 6-phosphate + NADH + H+ (R10519, EC 1.1.1.361). Catalysed by glucose-6-phosphate 3-dehydrogenase: yhjJ1 (EAMY_0625).
Step 2: 3-Dehydro-D-glucose 6-phosphate <=> Kanosamine 6-phosphate. Kanosamine 6-phosphate + 2-Oxoglutarate <=> 3-Dehydro-D-glucose 6-phosphate + L-Glutamate (R10698, EC 2.6.1.104). Catalysed by 3-dehydro-glucose-6-phosphate---glutamate transaminase: yhjL (EAMY_0627).
Step 3: Kanosamine 6-phosphate <=> Kanosamine. Kanosamine 6-phosphate + H2O <=> Kanosamine + Orthophosphate (R10547, EC 3.1.3.92). Catalysed by kanosamine-6-phosphate phosphatase: yhjK1 (EAMY_0626).

Cysteine biosynthesis, serine => cysteine (module M00021, complete in this genome):
Step 1: L-Serine <=> O-Acetyl-L-serine. L-Serine + Acetyl-CoA <=> O-Acetyl-L-serine + CoA (R00586, EC 2.3.1.30). Catalysed by serine O-acetyltransferase: cysE (EAMY_0102).
Step 2: O-Acetyl-L-serine + Hydrogen sulfide <=> L-Cysteine. O-Acetyl-L-serine + Hydrogen sulfide <=> L-Cysteine + Acetate (R00897, EC 2.5.1.47). Catalysed by cysteine synthase: cysK (EAMY_2484).

C10-C20 isoprenoid biosynthesis, bacteria (module M00364, complete in this genome):
Step 1: Dimethylallyl diphosphate + Isopentenyl diphosphate <=> Geranyl diphosphate. Dimethylallyl diphosphate + Isopentenyl diphosphate <=> Diphosphate + Geranyl diphosphate (R01658, EC 2.5.1.1). Catalysed by farnesyl diphosphate synthase: ispA (EAMY_0965).
Step 2: Geranyl diphosphate + Isopentenyl diphosphate <=> trans,trans-Farnesyl diphosphate. Geranyl diphosphate + Isopentenyl diphosphate <=> Diphosphate + trans,trans-Farnesyl diphosphate (R02003, EC 2.5.1.10). Catalysed by farnesyl diphosphate synthase: ispA.
Step 3: trans,trans-Farnesyl diphosphate + Isopentenyl diphosphate <=> Geranylgeranyl diphosphate. Reaction R02061. No gene is listed for this step.

Glutathione biosynthesis, glutamate => glutathione (module M00118, complete in this genome):
Step 1: L-Glutamate <=> gamma-L-Glutamyl-L-cysteine. ATP + L-Glutamate + L-Cysteine <=> ADP + Orthophosphate + gamma-L-Glutamyl-L-cysteine (R00894, EC 6.3.2.2). Catalysed by glutamate---cysteine ligase: gshA (EAMY_0811).
Step 2: gamma-L-Glutamyl-L-cysteine <=> Glutathione. ATP + gamma-L-Glutamyl-L-cysteine + Glycine <=> ADP + Orthophosphate + Glutathione (R00497, EC 6.3.2.3). Catalysed by glutathione synthase: gshB (EAMY_0598).

Phosphate acetyltransferase-acetate kinase pathway, acetyl-CoA => acetate (module M00579, complete in this genome):
Step 1: Acetyl-CoA <=> Acetyl phosphate. Acetyl-CoA + Orthophosphate <=> CoA + Acetyl phosphate (R00230, EC 2.3.1.8). Catalysed by phosphate acetyltransferase: pta (EAMY_2387).
Step 2: Acetyl phosphate <=> Acetate. ATP + Acetate <=> ADP + Acetyl phosphate (R00315, EC 2.7.2.1). Catalysed by acetate kinase: ackA (EAMY_2385).

Glycogen degradation, glycogen => glucose-6P (module M00855, complete in this genome):
Step 1: Starch <=> D-Glucose 1-phosphate. Starch + Orthophosphate <=> Amylose + D-Glucose 1-phosphate (R02111, EC 2.4.1.1). Catalysed by glycogen phosphorylase: malP (EAMY_3455), glgP (EAMY_3465); 4-alpha-glucanotransferase: malQ (EAMY_3454); glycogen debranching enzyme: glgX (EAMY_3468).
Step 2: D-Glucose 1-phosphate <=> D-Glucose 6-phosphate (R08639, EC 5.4.2.2). Catalysed by phosphoglucomutase: pgm (EAMY_1153).

Proline degradation, proline => glutamate (module M00970, complete in this genome):
Step 1: L-Proline <=> (S)-1-Pyrroline-5-carboxylate. L-Proline + Quinone <=> (S)-1-Pyrroline-5-carboxylate + Hydroquinone (R01253, EC 1.5.5.2). Catalysed by RHH-type transcriptional regulator, proline utilization regulon repressor / proline dehydrogenase / delta 1-pyrroline-5-carboxylate dehydrogenase: putA (EAMY_2131).
Step 2: (S)-1-Pyrroline-5-carboxylate <=> L-Glutamate 5-semialdehyde. L-Glutamate 5-semialdehyde <=> (S)-1-Pyrroline-5-carboxylate + H2O (R03314). Non-enzymatic.
Step 3: L-Glutamate 5-semialdehyde <=> L-Glutamate. L-Glutamate 5-semialdehyde + NADP+ + H2O <=> L-Glutamate + NADPH + H+ (R13148, EC 1.2.1.88). Catalysed by RHH-type transcriptional regulator, proline utilization regulon repressor / proline dehydrogenase / delta 1-pyrroline-5-carboxylate dehydrogenase: putA.

UDP-GlcA/GalA biosynthesis, UDP-Glc => UDP-GlcA => UDP-GalA (module M00999, complete in this genome):
Step 1: UDP-glucose <=> UDP-glucuronate. UDP-glucose + H2O + 2 NAD+ <=> UDP-glucuronate + 2 NADH + 2 H+ (R00286, EC 1.1.1.22). Catalysed by UDPglucose 6-dehydrogenase: ugd (EAMY_1961).
Step 2: UDP-glucuronate <=> UDP-D-galacturonate (R01385, EC 5.1.3.6). Catalysed by UDP-glucuronate 4-epimerase: topB1 (EAMY_1960).

UDP-ManNAcA biosynthesis, UDP-GlcNAc => UDP-ManNAcA (module M01014, complete in this genome):
Step 1: UDP-N-acetyl-alpha-D-glucosamine <=> UDP-N-acetyl-D-mannosamine (R00420, EC 5.1.3.14). Catalysed by UDP-N-acetylglucosamine 2-epimerase (non-hydrolysing): wecB (EAMY_0173).
Step 2: UDP-N-acetyl-D-mannosamine <=> UDP-N-acetyl-D-mannosaminouronate. UDP-N-acetyl-D-mannosamine + 2 NAD+ + H2O <=> UDP-N-acetyl-D-mannosaminouronate + 2 NADH + 2 H+ (R03317, EC 1.1.1.336). Catalysed by UDP-N-acetyl-D-mannosaminuronic acid dehydrogenase: wecC (EAMY_0174).

Tetrahydrofolate biosynthesis, GTP => THF (module M00126, partly present):
Step 1: GTP <=> Formamidopyrimidine nucleoside triphosphate. Reaction R00428 (folE), as in step 1 of module M00988.
Step 2: Formamidopyrimidine nucleoside triphosphate <=> 2,5-Diaminopyrimidine nucleoside triphosphate. Reaction R05046 (folE), as in step 2 of module M00988.
Step 3: 2,5-Diaminopyrimidine nucleoside triphosphate <=> 2,5-Diamino-6-(5'-triphosphoryl-3',4'-trihydroxy-2'-oxopentyl)-amino-4-oxopyrimidine. Reaction R05048 (folE), as in step 3 of module M00988.
Step 4: 2,5-Diamino-6-(5'-triphosphoryl-3',4'-trihydroxy-2'-oxopentyl)-amino-4-oxopyrimidine <=> 7,8-Dihydroneopterin 3'-triphosphate. Reaction R04639 (folE), as in step 4 of module M00988.
Step 5: 7,8-Dihydroneopterin 3'-triphosphate <=> Dihydroneopterin phosphate. 7,8-Dihydroneopterin 3'-triphosphate + H2O <=> Dihydroneopterin phosphate + Diphosphate (R04638, EC 3.6.1.67). Catalysed by dihydroneopterin triphosphate diphosphatase: ntpA (EAMY_2068).
Step 6: Dihydroneopterin phosphate <=> 7,8-Dihydroneopterin. Reaction R04621. No gene is listed for this step.
- Alternative to steps 5-6: 7,8-Dihydroneopterin 3'-triphosphate <=> 7,8-Dihydroneopterin. 7,8-Dihydroneopterin 3'-triphosphate + 3 H2O <=> 7,8-Dihydroneopterin + 3 Orthophosphate (R04620, EC 3.1.3.1). Catalysed by alkaline phosphatase: phoA (EAMY_2120).
Step 7: 7,8-Dihydroneopterin <=> 6-(Hydroxymethyl)-7,8-dihydropterin. Reaction R03504. No gene is listed for this step.
Step 8: 6-(Hydroxymethyl)-7,8-dihydropterin <=> 6-Hydroxymethyl-7,8-dihydropterin diphosphate. ATP + 6-(Hydroxymethyl)-7,8-dihydropterin <=> AMP + 6-Hydroxymethyl-7,8-dihydropterin diphosphate (R03503, EC 2.7.6.3). Catalysed by 2-amino-4-hydroxy-6-hydroxymethyldihydropteridine diphosphokinase: folK (EAMY_2791).
Step 9: From the product of step 7: 6-(Hydroxymethyl)-7,8-dihydropterin <=> Dihydropteroate. 6-(Hydroxymethyl)-7,8-dihydropterin + 4-Aminobenzoate <=> Dihydropteroate + H2O (R03066, EC 2.5.1.15). Catalysed by dihydropteroate synthase: folP (EAMY_0343).
Step 10: From the product of step 8: 6-Hydroxymethyl-7,8-dihydropterin diphosphate <=> Dihydropteroate. 6-Hydroxymethyl-7,8-dihydropterin diphosphate + 4-Aminobenzoate <=> Diphosphate + Dihydropteroate (R03067, EC 2.5.1.15). Catalysed by dihydropteroate synthase: folP.
Step 11: Dihydropteroate <=> Dihydrofolate. ATP + Dihydropteroate + L-Glutamate <=> ADP + Orthophosphate + Dihydrofolate (R02237, EC 6.3.2.12, 6.3.2.17). Catalysed by dihydrofolate synthase / folylpolyglutamate synthase: folC (EAMY_2407).
Step 12: Dihydrofolate <=> Tetrahydrofolate. Tetrahydrofolate + NAD+ <=> Dihydrofolate + NADH + H+ (R00936, EC 1.5.1.3). Catalysed by dihydrofolate reductase: folA (EAMY_2929). Alternatively: Tetrahydrofolate + NADP+ <=> Dihydrofolate + NADPH + H+ (R00939, EC 1.5.1.3). Catalysed by dihydrofolate reductase: folA.

Reductive citrate cycle (Arnon-Buchanan cycle) (module M00173, partly present):
Step 1: Acetyl-CoA <=> Pyruvate. Reaction R01196 or R10866. No gene is listed for this step.
Step 2: Pyruvate <=> Phosphoenolpyruvate. ATP + Pyruvate + H2O <=> AMP + Phosphoenolpyruvate + Orthophosphate (R00199, EC 2.7.9.2). Catalysed by pyruvate, water dikinase: ppsA (EAMY_1670).
Step 3: Phosphoenolpyruvate <=> Oxaloacetate. Orthophosphate + Oxaloacetate <=> H2O + Phosphoenolpyruvate + CO2 (R00345, EC 4.1.1.31). Catalysed by phosphoenolpyruvate carboxylase: ppc (EAMY_0142).
Step 4: Oxaloacetate <=> (S)-Malate. Reaction R00342 (mdh), as in step 10 of module M00009.
Step 5: (S)-Malate <=> Fumarate. Reaction R01082 (fumB, fumC), as in step 9 of module M00009.
Step 6: Fumarate <=> Succinate. Reaction R02164 (sdhA, sdhB, sdhC, sdhD), as in step 8 of module M00009. Alternatively: Succinate + NAD+ <=> Fumarate + NADH + H+ (R00402, EC 1.3.1.6). Catalysed by fumarate reductase (NADH): frdC (EAMY_1562).
Step 7: Succinate <=> Succinyl-CoA. Reaction R00405 (sucD, sucC), as in step 7 of module M00009.
Step 8: Succinyl-CoA <=> 2-Oxoglutarate. Reaction R01197. No gene is listed for this step.
Step 9: 2-Oxoglutarate <=> Isocitrate. Reaction R00267 (icdA), as in step 3 of module M00009.
Step 10: Isocitrate <=> cis-Aconitate. Reaction R01900 (acnA, acnB), as in step 2 of module M00009.
Step 11: cis-Aconitate <=> Citrate. Reaction R01325 (acnA, acnB), as in step 2 of module M00009.
Step 12: Citrate <=> (3S)-Citryl-CoA. Reaction R01322. No gene is listed for this step.
Step 13: (3S)-Citryl-CoA <=> Oxaloacetate + Acetyl-CoA. Reaction R00354. No gene is listed for this step.

Pimeloyl-ACP biosynthesis, BioC-BioH pathway, malonyl-ACP => pimeloyl-ACP (module M00572, partly present):
Step 1: Malonyl-[acyl-carrier protein] <=> Malonyl-[acp] methyl ester. S-Adenosyl-L-methionine + Malonyl-[acyl-carrier protein] <=> S-Adenosyl-L-homocysteine + Malonyl-[acp] methyl ester (R09543, EC 2.1.1.197). Catalysed by malonyl-CoA O-methyltransferase: bioC (EAMY_1208).
Step 2: Malonyl-[acp] methyl ester <=> 3-Ketoglutaryl-[acp] methyl ester. Malonyl-[acp] methyl ester + Malonyl-[acyl-carrier protein] <=> 3-Ketoglutaryl-[acp] methyl ester + CO2 + Acyl-carrier protein (R10115, EC 2.3.1.179, 2.3.1.41). Catalysed by 3-oxoacyl-[acyl-carrier-protein] synthase I: fabB; 3-oxoacyl-[acyl-carrier-protein] synthase II: fabF.
Step 3: 3-Ketoglutaryl-[acp] methyl ester <=> 3-Hydroxyglutaryl-[acp] methyl ester. 3-Ketoglutaryl-[acp] methyl ester + NADPH + H+ <=> 3-Hydroxyglutaryl-[acp] methyl ester + NADP+ (R10116, EC 1.1.1.100). Catalysed by 3-oxoacyl-[acyl-carrier protein] reductase: fabG.
Step 4: 3-Hydroxyglutaryl-[acp] methyl ester <=> Enoylglutaryl-[acp] methyl ester. 3-Hydroxyglutaryl-[acp] methyl ester <=> Enoylglutaryl-[acp] methyl ester + H2O (R10117, EC 4.2.1.59). Catalysed by 3-hydroxyacyl-[acyl-carrier-protein] dehydratase: fabZ.
Step 5: Enoylglutaryl-[acp] methyl ester <=> Glutaryl-[acp] methyl ester. Reaction R10118. No gene is listed for this step.
Step 6: Glutaryl-[acp] methyl ester <=> 3-Ketopimeloyl-[acp] methyl ester. Glutaryl-[acp] methyl ester + Malonyl-[acyl-carrier protein] <=> 3-Ketopimeloyl-[acp] methyl ester + CO2 + Acyl-carrier protein (R10119, EC 2.3.1.179, 2.3.1.41). Catalysed by 3-oxoacyl-[acyl-carrier-protein] synthase I: fabB; 3-oxoacyl-[acyl-carrier-protein] synthase II: fabF.
Step 7: 3-Ketopimeloyl-[acp] methyl ester <=> 3-Hydroxypimeloyl-[acp] methyl ester. 3-Ketopimeloyl-[acp] methyl ester + NADPH + H+ <=> 3-Hydroxypimeloyl-[acp] methyl ester + NADP+ (R10120, EC 1.1.1.100). Catalysed by 3-oxoacyl-[acyl-carrier protein] reductase: fabG.
Step 8: 3-Hydroxypimeloyl-[acp] methyl ester <=> Enoylpimeloyl-[acp] methyl ester. 3-Hydroxypimeloyl-[acp] methyl ester <=> Enoylpimeloyl-[acp] methyl ester + H2O (R10121, EC 4.2.1.59). Catalysed by 3-hydroxyacyl-[acyl-carrier-protein] dehydratase: fabZ.
Step 9: Enoylpimeloyl-[acp] methyl ester <=> Pimeloyl-[acyl-carrier protein] methyl ester. Reaction R10122. No gene is listed for this step.
Step 10: Pimeloyl-[acyl-carrier protein] methyl ester <=> Pimeloyl-[acyl-carrier protein]. Pimeloyl-[acyl-carrier protein] methyl ester + H2O <=> Pimeloyl-[acyl-carrier protein] + Methanol (R09725, EC 3.1.1.85). Catalysed by pimeloyl-[acyl-carrier protein] methyl ester esterase: bioH (EAMY_3451).

Thiamine biosynthesis, prokaryotes, AIR (+ DXP/glycine) => TMP/TPP (module M00895, partly present):
Step 1: Sulfur-carrier protein <=> Adenylyl-[sulfur-carrier protein]. Reaction R07459. No gene is listed for this step.
Step 2: Adenylyl-[sulfur-carrier protein] <=> Thiocarboxy-[sulfur-carrier protein]. [Enzyme]-S-sulfanylcysteine + Adenylyl-[sulfur-carrier protein] + Reduced acceptor <=> AMP + Thiocarboxy-[sulfur-carrier protein] + [Enzyme]-cysteine + Acceptor (R07461, EC 2.8.1.4). Catalysed by tRNA uracil 4-sulfurtransferase: thiI (EAMY_0967).
Step 3: New starting compound: Glycine <=> Iminoglycine. Glycine + Oxygen <=> Iminoglycine + Hydrogen peroxide (R07463, EC 1.4.3.19). Catalysed by glycine oxidase: thiO (EAMY_3727).
Step 4: 1-Deoxy-D-xylulose 5-phosphate + Iminoglycine + Thiocarboxy-[sulfur-carrier protein] <=> 2-[(2R,5Z)-2-Carboxy-4-methylthiazol-5(2H)-ylidene]ethyl phosphate. 1-Deoxy-D-xylulose 5-phosphate + Iminoglycine + Thiocarboxy-[sulfur-carrier protein] <=> 2-[(2R,5Z)-2-Carboxy-4-methylthiazol-5(2H)-ylidene]ethyl phosphate + Sulfur-carrier protein + 2 H2O (R10247, EC 2.8.1.10). Catalysed by thiazole synthase: thiG (EAMY_3725).
Step 5: 2-[(2R,5Z)-2-Carboxy-4-methylthiazol-5(2H)-ylidene]ethyl phosphate <=> 2-(2-Carboxy-4-methylthiazol-5-yl)ethyl phosphate. Reaction R09977. No gene is listed for this step.
Step 6: New starting compound: Aminoimidazole ribotide <=> 4-Amino-2-methyl-5-(phosphooxymethyl)pyrimidine. Aminoimidazole ribotide + S-Adenosyl-L-methionine <=> 4-Amino-2-methyl-5-(phosphooxymethyl)pyrimidine + 5'-Deoxyadenosine + L-Methionine + Formate + CO (R03472, EC 4.1.99.17). Catalysed by phosphomethylpyrimidine synthase: thiC (EAMY_0252).
Step 7: 4-Amino-2-methyl-5-(phosphooxymethyl)pyrimidine <=> 4-Amino-5-hydroxymethyl-2-methylpyrimidine diphosphate. Reaction R04509 (thiD), as in step 3 of module M00899.
Step 8: 4-Amino-5-hydroxymethyl-2-methylpyrimidine diphosphate + 2-(2-Carboxy-4-methylthiazol-5-yl)ethyl phosphate <=> Thiamin monophosphate. 4-Amino-5-hydroxymethyl-2-methylpyrimidine diphosphate + 2-(2-Carboxy-4-methylthiazol-5-yl)ethyl phosphate <=> Thiamin monophosphate + Diphosphate + CO2 (R10712, EC 2.5.1.3). Catalysed by thiamine-phosphate pyrophosphorylase: thiE.
Step 9: Thiamin monophosphate <=> Thiamin diphosphate. ATP + Thiamin monophosphate <=> ADP + Thiamin diphosphate (R00617, EC 2.7.4.16). Catalysed by thiamine-monophosphate kinase: thiL (EAMY_0962).

Und-P-alpha-L-Ara4N biosynthesis, UDP-Glc => UDP-L-Ara4FN => Und-P-alpha-L-Ara4N (module M00761, partly present):
Step 1: UDP-glucose <=> UDP-glucuronate. Reaction R00286 (ugd), as in step 1 of module M00999.
Step 2: UDP-glucuronate <=> UDP-L-Ara4O. UDP-glucuronate + NAD+ <=> UDP-L-Ara4O + CO2 + NADH + H+ (R07658, EC 1.1.1.305). Catalysed by UDP-4-amino-4-deoxy-L-arabinose formyltransferase / UDP-glucuronic acid dehydrogenase (UDP-4-keto-hexauronic acid decarboxylating): yfbG (EAMY_1085).
